Glycerolipid metabolism - Elizabethkingia sp. M8
KEGG pathway eliz00561
Organism: Elizabethkingia sp. M8 (Prokaryotes > Bacteria > Bacteroidota > Elizabethkingia)
The steps and any description are KEGG's general ones. This genome's genes are matched to them by orthology.
Class: Metabolism > Lipid metabolism

Reactions:
  1-Acyl-sn-glycerol 3-phosphate => Phosphatidate. Phosphatidate + CoA <=> 1-Acyl-sn-glycerol 3-phosphate + Acyl-CoA (R02241, EC 2.3.1.51). Catalysed by 1-acyl-sn-glycerol-3-phosphate acyltransferase: JCR23_13940.
  Glycerol => sn-Glycerol 3-phosphate. ATP + Glycerol <=> ADP + sn-Glycerol 3-phosphate (R00847, EC 2.7.1.30). Catalysed by glycerol kinase: glpK (JCR23_01625).
  1,2-Diacyl-sn-glycerol => Phosphatidate. ATP + 1,2-Diacyl-sn-glycerol <=> ADP + Phosphatidate (R02240, EC 2.7.1.107). Catalysed by diacylglycerol kinase (ATP): JCR23_01080.
  Digalactosyl-diacylglycerol => 1,2-Diacyl-3-beta-D-galactosyl-sn-glycerol. Digalactosyl-diacylglycerol + H2O <=> 1,2-Diacyl-3-beta-D-galactosyl-sn-glycerol + D-Galactose (R04470, EC 3.2.1.22). Catalysed by alpha-galactosidase: JCR23_04875.
  Glycerol <=> D-Glyceraldehyde. Glycerol + NADP+ <=> D-Glyceraldehyde + NADPH + H+ (R01041, EC 1.1.1.2). Catalysed by alcohol dehydrogenase (NADP+): JCR23_16825.
